KBase model GCF_000304455.1: Lysine biosynthesis
Organism: Cardinium endosymbiont cEper1 of Encarsia pergandiella
6 reactions and 2 genes.
The model file names no subsystems; reactions are grouped by the subsystem or pathway that their identifiers have in BiGG, VMH, KEGG or MetaCyc, so a group may be only a fragment of its pathway.

1. LL-2,6-Diaminoheptanedioate 2-epimerase, EC 5.1.1.7
   LL-2,6-Diaminopimelate ⇌ meso-2,6-Diaminopimelate  (cytosol)
   Genes: AL022_RS00540
   KEGG R02735

2. UDP-N-acetylmuramoyl-L-alanyl-D-glutamate:(L)-meso-2,6-diaminoheptanedioate gamma-ligase (ADP-forming), EC 6.3.2.13
   ATP + meso-2,6-Diaminopimelate + UDP-N-acetylmuramoyl-L-alanyl-D-glutamate → ADP + Phosphate + H+ + UDP-N-acetylmuramoyl-L-alanyl-D-gamma-glutamyl-meso-2-6-diaminopimelate  (cytosol)
   Genes: AL022_RS01605
   KEGG R02788

3. UDP-N-acetylmuramoyl-L-alanyl-D-glutamyl-meso-2,6-diaminoheptanedioate:D-alanyl-D-alanine ligase(ADP-forming), EC 6.3.2.10, 6.3.2.15
   ATP + Ala-Ala + UDP-N-acetylmuramoyl-L-alanyl-D-gamma-glutamyl-meso-2-6-diaminopimelate → ADP + Phosphate + H+ + UDP-N-acetylmuramoyl-L-alanyl-D-glutamyl-6-carboxy-L-lysyl-D-alanyl- D-alanine  (cytosol)
   KEGG R04617

4. meso-2,6-diaminoheptanedioate carboxy-lyase (L-lysine-forming), EC 4.1.1.20
   H+ + meso-2,6-Diaminopimelate → CO2 + L-Lysine  (cytosol)
   KEGG R00451

5. rxn03012, EC 3.5.99.-
   L-2-Amino-6-oxopimelate → H2O + H+ + tetrahydrodipicolinate  (cytosol)
   KEGG R04336

6. 2,3,4,5-Tetrahydrodipicolinate:NADP+ oxidoreductase, EC 1.3.1.26
   NADPH + H+ + Dihydrodipicolinate → NADP + tetrahydrodipicolinate  (cytosol)
   KEGG R04199